Amino sugar and nucleotide sugar metabolism in Homo sapiens
Subsystem of blankName (saracardoso/Metabolic_Models), a genome-scale metabolic model of Homo sapiens. It holds 32 reactions and 31 genes.

- 2 chitin-component + H2O -> chitobiose in the extracellular. MAR03986, encoded by CHIT1 or CHIA. PMID 17267599. Closed in the default model.
- chitobiose + H2O -> 2 N-acetylglucosamine in the lysosome. MAR03988 (EC 3.2.1.52), encoded by HEXB or HEXD or HEXA. PMID 10481922, 2423070, 6219664, 758959.
- H+ + UDP-glucuronate -> CO2 + UDP-xylose in the endoplasmic reticulum. MAR04124 (EC 4.1.1.35), encoded by UXS1. PMID 11877387.
- ATP + glucosamine -> ADP + glucosamine-6-phosphate + H+ in the cytosol. MAR04494 (EC 2.7.1.1), encoded by GCK or HKDC1 or HK1 or HK2 or HK3. PMID 16906315, 7061426, 7150652, 8717435.
- glucosamine-6-phosphate + H2O -> fructose-6-phosphate + H+ + NH3 in the cytosol. MAR04299 (EC 3.5.99.6), encoded by GNPDA1 or GNPDA2. PMID 10481053, 12965206, 14484386, 7577655.
- fructose-6-phosphate + glutamine -> glucosamine-6-phosphate + glutamate in the cytosol. MAR04300 (EC 2.6.1.16), encoded by GFPT2 or GFPT1. PMID 10806197, 1247594.
- acetyl-CoA + glucosamine-6-phosphate -> CoA + H+ + N-acetylglucosamine-6-phosphate in the cytosol. MAR04628 (EC 2.3.1.4), encoded by GNPNAT1. PMID 10777580, 13428743, 2390284.
- H2O + N-acetylglucosamine-6-phosphate -> acetate + glucosamine-6-phosphate in the cytosol. MAR04629 (EC 3.5.1.25), encoded by AMDHD2 or CEMP1.
- N-acetylglucosamine-6-phosphate -> N-acetylglucosamine-1-phosphate in the cytosol. MAR04631 (EC 5.4.2.3), encoded by PGM3. PMID 11004509, 1149741.
- H+ + N-acetylglucosamine-1-phosphate + UTP -> PPi + UDP-N-acetylglucosamine in the cytosol. MAR04158 (EC 2.7.7.23), encoded by UAP1 or UAP1L1. PMID 6303311.
- UDP-N-acetyl-D-galactosamine <-> UDP-N-acetylglucosamine in the cytosol. MAR04159 (EC 5.1.3.7), encoded by GALE. PMID 11841944, 2820646, 656081.
- H2O + UDP-N-acetylglucosamine -> H+ + N-acetyl-D-mannosamine + UDP in the cytosol. MAR04526 (EC 5.1.3.14), encoded by GNE. PMID 10431835, 15748884, 3740419, 4337336, 5063602, 5417402, 9305887, 9305888. Closed in the default model.
- N-acetyl-D-mannosamine <-> N-acetylglucosamine in the cytosol. MAR04527 (EC 5.1.3.8), encoded by RENBP. PMID 10502668, 11098137, 3977862, 3995085, 6303311, 9990133.
- ATP + N-acetylglucosamine -> ADP + H+ + N-acetylglucosamine-6-phosphate in the cytosol. MAR04524 (EC 2.7.1.59), encoded by NAGK. PMID 10824116, 9523722.
- ATP + N-acetyl-D-mannosamine -> ADP + H+ + N-acetylmannosamine-6-phosphate in the cytosol. MAR04528 (EC 2.7.1.60), encoded by GNE. PMID 10431835, 6303311.
- H2O + N-acetylmannosamine-6-phosphate + PEP -> N-acetylneuraminate-9-phosphate + Pi in the cytosol. MAR04529 (EC 2.5.1.56, 2.5.1.57), encoded by NANS. PMID 10749855, 11886839, 3977862, 6093772.
- H2O + N-acetylneuraminate-9-phosphate -> N-acetylneuraminate + Pi in the cytosol. MAR04530 (EC 3.1.3.29), encoded by NANP. PMID 16237198, 6093772, 6651781.
- H+ + N-acetylneuraminate + NADH + O2 -> H2O + NAD+ + neungc in the cytosol. MAR04531 (EC 1.14.18.2), no gene assigned. PMID 11522391, 12192086.
- CMP-neuNGc + PPi <-> CTP + neungc in the cytosol. MAR04532 (EC 2.7.7.43), encoded by CMAS. PMID 1577759, 422125, 4288894, 4803836, 9689047.
- CTP + N-acetylneuraminate -> CMP-N-acetylneuraminate + PPi in the cytosol. MAR08377 (EC 2.7.7.43), encoded by CMAS.
- N-acetyl-D-mannosamine + pyruvate <-> N-acetylneuraminate in the cytosol. MAR08373, encoded by NPL.
- H2O + UDP-N-acetylglucosamine -> H+ + N-acetyl-D-mannosamine + UDP in the endoplasmic reticulum. MAR04525 (EC 5.1.3.14), encoded by GNE. PMID 10431835, 15748884, 3740419, 4337336, 5063602, 5417402, 9305887, 9305888. Closed in the default model.
- CMP-neuNGc + H2O + NAD+ -> CMP-N-acetylneuraminate + H+ + NADH + O2 in the cytosol. MAR04533 (EC 1.14.18.2), no gene assigned. PMID 11211935, 2249689, 8112313. Closed in the default model.
- CMP-neuNGc + H2O + NADP+ -> CMP-N-acetylneuraminate + H+ + NADPH + O2 in the cytosol. MAR04534 (EC 1.14.18.2), no gene assigned. PMID 10052592, 1964451, 2249689.
- CMP-N-acetylneuraminate + PPi <-> CTP + N-acetylneuraminate in the nucleus. MAR04536 (EC 2.7.7.43), encoded by CMAS. PMID 6084482, 9689047.
- ATP + N-acetylgalactosamine -> ADP + H+ + N-acetylgalactosamine-1-phosphate in the cytosol. MAR08366, no gene assigned.
- H+ + N-acetylgalactosamine-1-phosphate + UTP -> PPi + UDP-N-acetyl-D-galactosamine in the cytosol. MAR08368, no gene assigned.
- ITP + N-acetylgalactosamine -> H+ + IDP + N-acetylgalactosamine-1-phosphate in the cytosol. MAR08367, no gene assigned. Closed in the default model.
- H2O + mannose-6-phosphate + PEP -> 3-deoxy-D-glycero-D-galacto-2-nonulosonic acid-9-phosphate + Pi in the cytosol. MAR08371, encoded by NANS.
- 3-deoxy-D-glycero-D-galacto-2-nonulosonic acid-9-phosphate + H2O -> 3-deoxy-D-glycero-D-galacto-2-nonulosonic acid + Pi in the cytosol. MAR08372, no gene assigned.
- chitin-component + H2O -> N-acetylglucosamine in the cytosol. MAR08375 (EC 3.2.1.14), encoded by MANSC1 or CHI3L1 or CHIT1 or CHIA. Closed in the default model.
- chitin-component + H2O -> N-acetylglucosamine in the extracellular. MAR08376 (EC 3.2.1.14), encoded by CHIA. Closed in the default model.